515621.3 (emmamglass/PATHGENN): Metabolism of xenobiotics by cytochrome P450
Organism: Clostridium botulinum Ba4 str. 657
20 reactions and 3 genes.
The model file names no subsystems; reactions are grouped by the subsystem or pathway that their identifiers have in BiGG, VMH, KEGG or MetaCyc, so a group may be only a fragment of its pathway.
Identifiers like hvn:EI420_16100 are KEGG genes, often of other species, which seem to stand in for this genome's matching genes.

1. glutathione-S-transferase, EC 2.5.1.18
   2,3-Epoxyaflatoxin B1 + GSH ⇌ Aflatoxin B1exo-8,9-epoxide-GSH  (cytosol)
   Genes: hvn:EI420_16100 or abs:AZOBR_p1130155

2. 1,1-Dichloroethylene-Epoxide:Glutathione S-(Chloroepoxyethyl)Transferase [2-(S-Glutathionyl)Acetyl-Chloride-Forming], EC 2.5.1.18
   2,2-Dichlorooxirane + GSH ⇌ 2-(S-Glutathionyl)acetyl chloride + Cl- + H+  (cytosol)
   Genes: hvn:EI420_16100 or abs:AZOBR_p1130155

3. Trichloroethene:Glutathione S-(1,2-Dichlorovinyl)Transferase, EC 2.5.1.18
   TCE + GSH ⇌ DCVG + H+ + Cl-  (cytosol)
   Genes: hvn:EI420_16100 or abs:AZOBR_p1130155

4. 2-(S-Glutathionyl)Acetyl-Chloride:Glutathione 2-(S-Glutathionyl)Acetyltransferase, EC 2.5.1.18
   GSH + 2-(S-Glutathionyl)acetyl chloride ⇌ 2-(S-Glutathionyl)acetyl glutathione + H+ + Cl-  (cytosol)
   Genes: hvn:EI420_16100 or abs:AZOBR_p1130155

5. Chloroacetyl-Chloride:Glutathione S-Chloroacetyltransferase, EC 2.5.1.18
   Chloroacetyl chloride + GSH ⇌ S-(2-Chloroacetyl)glutathione + H+ + Cl-  (cytosol)
   Genes: hvn:EI420_16100 or abs:AZOBR_p1130155

6. 1-Nitro-5-Hydroxy-6-Glutathionyl-5,6-Dihydronaphthalene Glutathione-Lyase (Epoxide-Forming), EC 2.5.1.18
   1-Nitronaphthalene-5,6-oxide + GSH ⇌ 1-Nitro-5-hydroxy-6-glutathionyl-5,6-dihydronaphthalene  (cytosol)
   Genes: hvn:EI420_16100 or abs:AZOBR_p1130155

7. 1-Nitro-7-Hydroxy-8-Glutathionyl-7,8-Dihydronaphthalene Glutathione-Lyase (Epoxide-Forming), EC 2.5.1.18
   1-Nitronaphthalene-7,8-oxide + GSH ⇌ 1-Nitro-7-hydroxy-8-glutathionyl-7,8-dihydronaphthalene  (cytosol)
   Genes: hvn:EI420_16100 or abs:AZOBR_p1130155

8. 2,3-Dihydro-2-S-Glutathionyl-3-Hydroxy Bromobenzene Glutathione-Lyase (Epoxide-Forming), EC 2.5.1.18
   Bromobenzene-2,3-oxide + GSH ⇌ 2,3-Dihydro-2-S-glutathionyl-3-hydroxy bromobenzene  (cytosol)
   Genes: hvn:EI420_16100 or abs:AZOBR_p1130155

9. 7,8-dihydro-7-hydroxy-8-S-glutathionyl-benzo[a]pyrene hydrolase, EC 2.5.1.18
   Benzo[a]pyrene-cis-7,8-dihydrodiol + GSH ⇌ 7,8-Dihydro-7-hydroxy-8-S-glutathionyl-benzo[a]pyrene + H2O  (cytosol)
   Genes: hvn:EI420_16100 or abs:AZOBR_p1130155

10. (1S)-Hydroxy-(2S)-Glutathionyl-1,2-Dihydronaphthalene Glutathione-Lyase (Epoxide-Forming), EC 2.5.1.18
   (1S,2R)-Naphthalene epoxide + GSH ⇌ (1S)-Hydroxy-(2S)-glutathionyl-1,2-dihydronaphthalene  (cytosol)
   Genes: hvn:EI420_16100 or abs:AZOBR_p1130155

11. S-(2,2-Dichloro-1-Hydroxy)Ethyl-Glutathione 2,2-Dichloroacetaldehyde-Lyase (Glutathione-Forming), EC 2.5.1.18
   2,2-Dichloroacetaldehyde + GSH ⇌ S-(2,2-Dichloro-1-hydroxy)ethyl glutathione  (cytosol)
   Genes: hvn:EI420_16100 or abs:AZOBR_p1130155

12. 4,5-Dihydro-4-Hydroxy-5-S-Glutathionyl-Benzo[A]Pyrene Glutathione-Lyase (Epoxide-Forming), EC 2.5.1.18
   Benzo[a]pyrene-4,5-oxide + GSH ⇌ 4,5-Dihydro-4-hydroxy-5-S-glutathionyl-benzo[a]pyrene  (cytosol)
   Genes: hvn:EI420_16100 or abs:AZOBR_p1130155

13. 2-Bromoacetaldehyde:Glutathione S-(Formylmethyl)Transferase, EC 2.5.1.18
   2-Bromoacetaldehyde + GSH ⇌ HBr + S-(Formylmethyl)glutathione + H+  (cytosol)
   Genes: hvn:EI420_16100 or abs:AZOBR_p1130155

14. 1,2-Dibromoethane:Glutathione Ethylenetransferase, EC 2.5.1.18
   1,2-Dibromoethane + GSH ⇌ Glutathione episulfonium ion + H+ + 2 HBr  (cytosol)
   Genes: hvn:EI420_16100 or abs:AZOBR_p1130155

15. (1R)-Glutathionyl-(2R)-Hydroxy-1,2-Dihydronaphthalene Glutathione-Lyase (Epoxide-Forming), EC 2.5.1.18
   GSH + (1S,2R)-Naphthalene epoxide ⇌ (1R)-Glutathionyl-(2R)-hydroxy-1,2-dihydronaphthalene  (cytosol)
   Genes: hvn:EI420_16100 or abs:AZOBR_p1130155

16. 3,4-Dihydro-3-Hydroxy-4-S-Glutathionyl Bromobenzene Glutathione-Lyase (Epoxide-Forming), EC 2.5.1.18
   Bromobenzene-3,4-oxide + GSH ⇌ 3,4-Dihydro-3-hydroxy-4-S-glutathionyl bromobenzene  (cytosol)
   Genes: hvn:EI420_16100 or abs:AZOBR_p1130155

17. 1-Nitro-5-Glutathionyl-6-Hydroxy-5,6-Dihydronaphthalene Glutathione-Lyase (Epoxide-Forming), EC 2.5.1.18
   GSH + 1-Nitronaphthalene-5,6-oxide ⇌ 1-Nitro-5-glutathionyl-6-hydroxy-5,6-dihydronaphthalene  (cytosol)
   Genes: hvn:EI420_16100 or abs:AZOBR_p1130155

18. (1R)-Hydroxy-(2R)-Glutathionyl-1,2-Dihydronaphthalene Glutathione-Lyase (Epoxide-Forming), EC 2.5.1.18
   (1R,2S)-Naphthalene epoxide + GSH ⇌ (1R)-Hydroxy-(2R)-glutathionyl-1,2-dihydronaphthalene  (cytosol)
   Genes: hvn:EI420_16100 or abs:AZOBR_p1130155

19. 1-Nitro-7-Glutathionyl-8-Hydroxy-7,8-Dihydronaphthalene Glutathione-Lyase (Epoxide-Forming), EC 2.5.1.18
   GSH + 1-Nitronaphthalene-7,8-oxide ⇌ 1-Nitro-7-glutathionyl-8-hydroxy-7,8-dihydronaphthalene  (cytosol)
   Genes: hvn:EI420_16100 or abs:AZOBR_p1130155

20. Trichloroethanol:NAD+ oxidoreductase, EC 1.1.1.1
   Chloral hydrate + NADH + H+ ⇌ Trichloroethanol + H2O + NAD  (cytosol)
   Genes: mta:Moth_1911

Genes: hvn:EI420_16100, abs:AZOBR_p1130155, mta:Moth_1911